Fructose and mannose metabolism in Salmonella enterica subsp enterica serovar Typhimurium str ST1660 06
Subsystem of AGORA2 Salmonella enterica subsp enterica serovar Typhimurium str ST1660 06, a genome-scale metabolic model of Salmonella enterica subsp enterica serovar Typhimurium str ST1660 06, version 2.01. It holds 32 reactions and 62 genes.

1. Alditol:NADP+ 1-oxidoreductase (ADTLOR)
   Glycitol + Nicotinamide adenine dinucleotide phosphate ⇌ Aldose + proton + Nicotinamide adenine dinucleotide phosphate - reduced  (cytosol)
   Genes: WP_000843751.1

2. Alditol:NAD+ 1-oxidoreductase (ALDTLOR)
   Glycitol + Nicotinamide adenine dinucleotide ⇌ Aldose + proton + Nicotinamide adenine dinucleotide - reduced  (cytosol)
   Genes: WP_000843751.1

3. alpha-D-Glucose:NADP+ 1-oxidoreductase (AGOR)
   Nicotinamide adenine dinucleotide phosphate + D-glucitol ⇌ D-glucose + proton + Nicotinamide adenine dinucleotide phosphate - reduced  (cytosol)
   Genes: WP_000843751.1

4. xylose isomerase (XYLI2), EC 5.3.1.5
   D-glucose ⇌ D-Fructose  (cytosol)
   Genes: (WP_001149561.1 or AX02_RS23595) or (AX02_RS01785 or WP_000790037.1)

5. Hexokinase (D-Fructose:ATP) (HEX7), EC 2.7.1.1, 2.7.1.4
   ATP + D-Fructose → ADP + D-Fructose 6-phosphate + proton  (cytosol)
   Genes: WP_001219277.1 or AX02_RS00980

6. ADP:D-fructose-6-phosphate 1-phosphotransferase (ADP1P)
   ADP + D-Fructose 6-phosphate ⇌ AMP + D-Fructose 1,6-bisphosphate + proton  (cytosol)
   Genes: WP_000844728.1 or WP_000350272.1 or WP_001520529.1 or AX02_RS00055 or AX02_RS24295

7. mannitol-1-phosphate 5-dehydrogenase (M1PD), EC 1.1.1.17
   D-Mannitol 1-phosphate + Nicotinamide adenine dinucleotide ⇌ D-Fructose 6-phosphate + proton + Nicotinamide adenine dinucleotide - reduced  (cytosol)
   Genes: (WP_000645391.1 or AX02_RS23730) or (AX02_RS23730 or WP_000645391.1)

8. Mannose-6-Phosphate Isomerase (MAN6PI), EC 5.3.1.8
   D-Mannose 6-phosphate ⇌ D-Fructose 6-phosphate  (cytosol)
   Genes: AX02_RS11440 or WP_000539333.1 or AX02_RS15125 or AX02_RS15230 or AX02_RS01005 or WP_001170627.1

9. sorbitol-6-phosphate dehydrogenase (SBTPD), EC 1.1.1.140
   Nicotinamide adenine dinucleotide + D-Sorbitol 6-phosphate ⇌ D-Fructose 6-phosphate + proton + Nicotinamide adenine dinucleotide - reduced  (cytosol)
   Genes: AX02_RS19160 or AX02_RS19160

10. Ketohexokinase (KHK), EC 2.7.1.3
   ATP + D-Fructose → ADP + D-Fructose 1-phosphate + proton  (cytosol)
   Genes: AX02_RS01350

11. D-Fructose 1-Phosphate D-Glyceraldehyde-3-Phosphate-Lyase (FBA2), EC 4.1.2.13
   D-Fructose 1-phosphate ⇌ Dihydroxyacetone phosphate + D-Glyceraldehyde  (cytosol)
   Genes: AX02_RS20430

12. L-fuculose 1-phosphate aldolase (FCLPA), EC 4.1.2.17
   L-Fuculose 1-phosphate ⇌ Dihydroxyacetone phosphate + (S)-lactaldehyde  (cytosol)
   Genes: AX02_RS19900 or AX02_RS21420

13. Rhamnulose-1-phosphate aldolase (RMPA), EC 4.1.2.19
   L-Rhamnulose 1-phosphate ⇌ Dihydroxyacetone phosphate + (S)-lactaldehyde  (cytosol)
   Genes: WP_001179685.1 or AX02_RS00875

14. Triokinase (TRIOK), EC 2.7.1.28
   ATP + D-Glyceraldehyde → ADP + Glyceraldehyde 3-phosphate + proton  (cytosol)
   Genes: WP_001520562.1 or WP_000706331.1 or AX02_RS06565 or AX02_RS17290 or WP_000706479.1 or AX02_RS19815

15. alpha-D-mannosyl-3-phosphoglycerate phosphohydrolase (AMPGPH)
   2-(alpha-D-Mannosyl)-3-phosphoglycerate + Water ⇌ proton + 2(alpha-D-Mannosyl)-D-glycerate + hydrogenphosphate  (cytosol)
   Genes: WP_000127031.1

16. ATP:erythritol 4-phosphotransferase (ETLPT)
   ATP + Erythritol ⇌ ADP + D-Erythritol 4-phosphate  (cytosol)
   Genes: AX02_RS01080 or WP_000136809.1

17. Fructose-2, 6-Bisphosphate 2-Phosphatase (FBP26), EC 3.1.3.46
   beta-D-fructofuranose 2,6-bisphosphate(4-) + Water → D-Fructose 6-phosphate + hydrogenphosphate  (cytosol)
   Genes: AX02_RS01175 or WP_044815488.1 or AX02_RS06415 or AX02_RS03940

18. L-fucose isomerase (FCI), EC 5.3.1.25
   L-fucose ⇌ L-fuculose  (cytosol)
   Genes: AX02_RS19910 or WP_000724126.1

19. L-fuculokinase (FCLK), EC 2.7.1.51
   ATP + L-fuculose → ADP + L-Fuculose 1-phosphate + proton  (cytosol)
   Genes: AX02_RS19915 or WP_000806780.1

20. Fucokinase (FK), EC 2.7.1.52
   ATP + L-fucose → ADP + L-Fucose 1-phosphate + proton  (cytosol)
   Genes: AX02_RS15760 or WP_001520582.1 or WP_000091249.1

21. Mannose-1-Phosphate Guanylyltransferase (GDP) (MAN1PT2), EC 2.7.7.22
   GDP + proton + D-Mannose 1-phosphate → GDP-alpha-D-mannose(2-) + hydrogenphosphate  (cytosol)
   Genes: (AX02_RS15230 or AX02_RS15125) or (AX02_RS15125 or AX02_RS15230)

22. GDP-D-Mannose Dehydratase (GMAND), EC 4.2.1.47
   GDP-alpha-D-mannose(2-) → GDP-4-dehydro-6-deoxy-alpha-D-mannose(2-) + Water  (cytosol)
   Genes: AX02_RS15250 or WP_000048160.1

23. GDP-L-Fucose Synthase (GFUCS), EC 1.1.1.271
   GDP-4-dehydro-6-deoxy-alpha-D-mannose(2-) + proton + Nicotinamide adenine dinucleotide phosphate - reduced → GDP-L-fucose(2-) + Nicotinamide adenine dinucleotide phosphate  (cytosol)
   Genes: AX02_RS15245

24. Alpha-galactosidase (EC 3.2.1.22) (MANA4)
   Water + mannotriose (beta-1,4) ⇌ D-Galactose + Melibiose  (cytosol)
   Genes: AX02_RS02185

25. mannitol:NAD+ 1-oxidoreductase (MNLOR)
   D-Mannitol + Nicotinamide adenine dinucleotide ⇌ proton + D-Mannose + Nicotinamide adenine dinucleotide - reduced  (cytosol)
   Genes: WP_000965538.1

26. Hexokinase (D-Mannose:ATP) (HEX4), EC 2.7.1.1, 2.7.1.7
   ATP + D-Mannose → ADP + proton + D-Mannose 6-phosphate  (cytosol)

27. Phosphomannomutase (PMANM), EC 5.4.2.8
   D-Mannose 1-phosphate ⇌ D-Mannose 6-phosphate  (cytosol)
   Genes: WP_001103643.1 or AX02_RS15225 or AX02_RS15120

28. L-rhamnose isomerase (RMI), EC 5.3.1.14
   L-Rhamnose ⇌ L-Rhamnulose  (cytosol)
   Genes: (WP_044815440.1 or AX02_RS00880) or (WP_044815440.1 or AX02_RS00880)

29. rhamnulokinase (RMK), EC 2.7.1.5
   ATP + L-Rhamnulose → ADP + proton + L-Rhamnulose 1-phosphate  (cytosol)
   Genes: AX02_RS00885 or WP_044815441.1

30. D-Sorbitol Dehydrogenase (D-Fructose Producing) (SBTD_D2), EC 1.1.1.14, 1.1.1.15
   Nicotinamide adenine dinucleotide + D-glucitol → D-Fructose + proton + Nicotinamide adenine dinucleotide - reduced  (cytosol)

31. salicylaldehyde:NAD+ oxidoreductase (SCALDOR)
   Water + Nicotinamide adenine dinucleotide + Salicylaldehyde ⇌ 2 proton + Nicotinamide adenine dinucleotide - reduced + Salicylic acid, o-Hydroxybenzoic acid  (cytosol)
   Genes: WP_001289141.1 or WP_000799940.1 or AX02_RS22940

32. Xylitol:NADP+ oxidoreductase (XYLOR), EC 1.1.1.179
   Nicotinamide adenine dinucleotide phosphate + xylitol ⇌ proton + Nicotinamide adenine dinucleotide phosphate - reduced + aldehydo-D-xylose  (cytosol)
   Genes: WP_000843751.1